A KEGG organism pathway
Organism: Escherichia coli O104:H4 2009EL-2071 (EAEC) (Prokaryotes > Bacteria > Enterobacteria > Escherichia)
The steps and any description are KEGG's general ones. This genome's genes are matched to them by orthology.

[Reaction sequence 1 (genes listed for only part of it)]
(1) D-Glucose 1-phosphate => dTDP-glucose. dTTP + D-Glucose 1-phosphate <=> Diphosphate + dTDP-glucose (R02328, EC 2.7.7.24). Catalysed by glucose-1-phosphate thymidylyltransferase: O3O_00420.
(2) dTDP-glucose => dTDP-4-oxo-6-deoxy-D-glucose. dTDP-glucose <=> dTDP-4-oxo-6-deoxy-D-glucose + H2O (R06513, EC 4.2.1.46). Catalysed by dTDP-glucose 4,6-dehydratase: O3O_00415.
(3) dTDP-4-oxo-6-deoxy-D-glucose => dTDP-4-dehydro-beta-L-rhamnose. Reaction R06514. No gene is listed for this step.
(4) dTDP-4-dehydro-beta-L-rhamnose => dTDP-L-rhamnose. Reaction R02777. No gene is listed for this step.

[Further reactions]
- D-Glucose 1-phosphate <=> D-Glucose 6-phosphate (R08639, EC 5.4.2.2). Catalysed by phosphoglucomutase: O3O_07100.
- 1D-myo-Inositol 3-phosphate => myo-Inositol. 1D-myo-Inositol 3-phosphate + H2O <=> myo-Inositol + Orthophosphate (R01187, EC 3.1.3.25). Catalysed by myo-inositol-1(or 4)-monophosphatase: O3O_18900.
- D-Glucose => D-Glucose 6-phosphate. ATP + D-Glucose <=> ADP + D-Glucose 6-phosphate (R00299, EC 2.7.1.2). Catalysed by glucokinase: glk (O3O_18220).

[Compounds on the reference map, across all species]
D-Glucose; D-Glucose 6-phosphate; D-Glucose 1-phosphate; myo-Inositol; Streptomycin; dTDP-4-dehydro-beta-L-rhamnose; 2,4,6/3,5-Pentahydroxycyclohexanone; dTDP-glucose; Streptidine 6-phosphate; Streptomycin 6-phosphate; 1-Amino-1-deoxy-scyllo-inositol; Dihydrostreptomycin 6-phosphate; 1-Amino-1-deoxy-scyllo-inositol 4-phosphate; 1-Guanidino-1-deoxy-scyllo-inositol 4-phosphate; 1D-1-Guanidino-3-amino-1,3-dideoxy-scyllo-inositol; dTDP-L-rhamnose; dTDP-L-dihydrostreptose; 1D-myo-Inositol 3-phosphate; 1-Guanidino-1-deoxy-scyllo-inositol; 1D-1-Guanidino-1-deoxy-3-dehydro-scyllo-inositol; O-(1->4)-alpha-L-Dihydrostreptosyl-streptidine 6-phosphate; NDP-N-methyl-L-glucosamine; N1-Amidinostreptamine 6-phosphate; dTDP-4-oxo-6-deoxy-D-glucose

The pathway described above: Streptomycin biosynthesis - Escherichia coli O104:H4 2009EL-2071 (EAEC)
KEGG pathway eso00521
Class: Metabolism > Biosynthesis of other secondary metabolites

Streptomycin is an aminocyclitol-aminoglycoside antibiotic produced by Streptomyces griseus. Streptomycin consists of aminocyclitol (streptidine), 6-deoxyhexose (streptose), and N-methyl-L-glucosamine moieties, which are formed by independent biosynthetic pathways. All of the moieties are derived from D-glucose. The streptidine moiety is synthesized via myo-inositol, which is then oxidized at C-1 and transaminated to give scyllo-inosamine. After phosphorylation, the compound is transamidinated by arginine. The same procedure is repeated at the C-3 position. The streptose moiety is made from D-glucose via a dTDP-glucose pathway. The exact biosynthetic route for the N-methyl-L-glucosamine moiety is unknown, though the biosynthetic gene cluster have been proposed.

[Related pathways]
- Polyketide sugar unit biosynthesis
